714.700 (emmamglass/ProbioticsAndWomensHealth): Histidine metabolism
Organism: Aggregatibacter actinomycetemcomitans
4 reactions and 5 genes.
The model file names no subsystems; reactions are grouped by the subsystem or pathway that their identifiers have in BiGG, VMH, KEGG or MetaCyc, so a group may be only a fragment of its pathway.
Gene identifiers with a prefix, such as vff:VITFI_CDS0187, appear to be sequence matches in KEGG and can belong to other species.

reaction | equation | compartment | EC | gene rule | PMID
Phosphoribosyl-Atp Pyrophosphatase | Phosphoribosyl-ATP + H2O => PPi + 2 H+ + Phosphoribosyl-AMP | cytosol | 3.6.1.31 | vff:VITFI_CDS0187 | -
1-(5-phospho-D-ribosyl)-AMP 1,6-hydrolase | Phosphoribosyl-AMP + H2O <=> phosphoribosylformiminoaicar-phosphate | cytosol | 3.5.4.19 | aacn:AANUM_0287 or vff:VITFI_CDS0187 | -
GLUTAMIDOTRANS-RXN | phosphoribulosylformimino-AICAR-phosphate + L-Glutamine => D-erythro-imidazol-glycerol-phosphate + L-Glutamate + H+ + AICAR | cytosol | 2.4.2.-, 4.1.3.-, 4.3.2.10 | rsy:RSUY_05230 | -
5-Amino-2-oxopentanoate:2-oxoglutarate aminotransferase | imidazole acetol-phosphate + L-Glutamate <=> L-histidinol-phosphate + 2-Oxoglutarate | cytosol | 2.6.1.9 | aat:D11S_1804 or aah:CF65_02757 | -